Transport in Homo sapiens (part 43 of 100)
Subsystem of ecModel (SysBioChalmers/EnzymeConstrained_humanModels), a genome-scale metabolic model of Homo sapiens. It holds 21240 reactions and 2308 genes.
The model file names no subsystems; reactions are grouped by the subsystem or pathway that their identifiers have in BiGG, VMH, KEGG or MetaCyc, so a group may be only a fragment of its pathway.

- 0.0030259 prot_Q6NUI2 [extracellular] + pmet_HMR_0528 [cytosol] => 1-acylglycerol-3P-6,9,12,15,18,21-tetra [cytosol] + CoA [cytosol]. (No4), encoded by GPAT2.
- 0.0030259 prot_Q9HCL2 [extracellular] + pmet_HMR_0529 [cytosol] => 1-acylglycerol-3P-4,7,10,13,16,19-doco [cytosol] + CoA [cytosol]. (No1), encoded by GPAM.
- 0.0030259 prot_Q53EU6 [extracellular] + pmet_HMR_0529 [cytosol] => 1-acylglycerol-3P-4,7,10,13,16,19-doco [cytosol] + CoA [cytosol]. (No2), encoded by GPAT3.
- 0.0030259 prot_Q86UL3 [extracellular] + pmet_HMR_0529 [cytosol] => 1-acylglycerol-3P-4,7,10,13,16,19-doco [cytosol] + CoA [cytosol]. (No3), encoded by GPAT4.
- 0.0030259 prot_Q6NUI2 [extracellular] + pmet_HMR_0529 [cytosol] => 1-acylglycerol-3P-4,7,10,13,16,19-doco [cytosol] + CoA [cytosol]. (No4), encoded by GPAT2.
- 0.0030259 prot_Q9HCL2 [extracellular] + pmet_HMR_0530 [cytosol] => 1-acylglycerol-3P-11,14,17-eico [cytosol] + CoA [cytosol]. (No1), encoded by GPAM.
- 0.0030259 prot_Q53EU6 [extracellular] + pmet_HMR_0530 [cytosol] => 1-acylglycerol-3P-11,14,17-eico [cytosol] + CoA [cytosol]. (No2), encoded by GPAT3.
- 0.0030259 prot_Q86UL3 [extracellular] + pmet_HMR_0530 [cytosol] => 1-acylglycerol-3P-11,14,17-eico [cytosol] + CoA [cytosol]. (No3), encoded by GPAT4.
- 0.0030259 prot_Q6NUI2 [extracellular] + pmet_HMR_0530 [cytosol] => 1-acylglycerol-3P-11,14,17-eico [cytosol] + CoA [cytosol]. (No4), encoded by GPAT2.
- 0.0030259 prot_Q9HCL2 [extracellular] + pmet_HMR_0531 [cytosol] => 1-acylglycerol-3P-13,16,19-doco [cytosol] + CoA [cytosol]. (No1), encoded by GPAM.
- 0.0030259 prot_Q53EU6 [extracellular] + pmet_HMR_0531 [cytosol] => 1-acylglycerol-3P-13,16,19-doco [cytosol] + CoA [cytosol]. (No2), encoded by GPAT3.
- 0.0030259 prot_Q86UL3 [extracellular] + pmet_HMR_0531 [cytosol] => 1-acylglycerol-3P-13,16,19-doco [cytosol] + CoA [cytosol]. (No3), encoded by GPAT4.
- 0.0030259 prot_Q6NUI2 [extracellular] + pmet_HMR_0531 [cytosol] => 1-acylglycerol-3P-13,16,19-doco [cytosol] + CoA [cytosol]. (No4), encoded by GPAT2.
- 0.0030259 prot_Q9HCL2 [extracellular] + pmet_HMR_0532 [cytosol] => 1-acylglycerol-3P-10,13,16,19-doco [cytosol] + CoA [cytosol]. (No1), encoded by GPAM.
- 0.0030259 prot_Q53EU6 [extracellular] + pmet_HMR_0532 [cytosol] => 1-acylglycerol-3P-10,13,16,19-doco [cytosol] + CoA [cytosol]. (No2), encoded by GPAT3.
- 0.0030259 prot_Q86UL3 [extracellular] + pmet_HMR_0532 [cytosol] => 1-acylglycerol-3P-10,13,16,19-doco [cytosol] + CoA [cytosol]. (No3), encoded by GPAT4.
- 0.0030259 prot_Q6NUI2 [extracellular] + pmet_HMR_0532 [cytosol] => 1-acylglycerol-3P-10,13,16,19-doco [cytosol] + CoA [cytosol]. (No4), encoded by GPAT2.
- 0.0030259 prot_Q9HCL2 [extracellular] + pmet_HMR_0533 [cytosol] => 1-acylglycerol-3P-12,15,18,21-tetra [cytosol] + CoA [cytosol]. (No1), encoded by GPAM.
- 0.0030259 prot_Q53EU6 [extracellular] + pmet_HMR_0533 [cytosol] => 1-acylglycerol-3P-12,15,18,21-tetra [cytosol] + CoA [cytosol]. (No2), encoded by GPAT3.
- 0.0030259 prot_Q86UL3 [extracellular] + pmet_HMR_0533 [cytosol] => 1-acylglycerol-3P-12,15,18,21-tetra [cytosol] + CoA [cytosol]. (No3), encoded by GPAT4.
- 0.0030259 prot_Q6NUI2 [extracellular] + pmet_HMR_0533 [cytosol] => 1-acylglycerol-3P-12,15,18,21-tetra [cytosol] + CoA [cytosol]. (No4), encoded by GPAT2.
- 0.0030259 prot_Q9HCL2 [extracellular] + pmet_HMR_0534 [cytosol] => 1-acylglycerol-3P-lin [cytosol] + CoA [cytosol]. (No1), encoded by GPAM.
- 0.0030259 prot_Q53EU6 [extracellular] + pmet_HMR_0534 [cytosol] => 1-acylglycerol-3P-lin [cytosol] + CoA [cytosol]. (No2), encoded by GPAT3.
- 0.0030259 prot_Q86UL3 [extracellular] + pmet_HMR_0534 [cytosol] => 1-acylglycerol-3P-lin [cytosol] + CoA [cytosol]. (No3), encoded by GPAT4.
- 0.0030259 prot_Q6NUI2 [extracellular] + pmet_HMR_0534 [cytosol] => 1-acylglycerol-3P-lin [cytosol] + CoA [cytosol]. (No4), encoded by GPAT2.
- 0.0030259 prot_Q9HCL2 [extracellular] + pmet_HMR_0535 [cytosol] => 1-acylglycerol-3P-gamma-lin [cytosol] + CoA [cytosol]. (No1), encoded by GPAM.
- 0.0030259 prot_Q53EU6 [extracellular] + pmet_HMR_0535 [cytosol] => 1-acylglycerol-3P-gamma-lin [cytosol] + CoA [cytosol]. (No2), encoded by GPAT3.
- 0.0030259 prot_Q86UL3 [extracellular] + pmet_HMR_0535 [cytosol] => 1-acylglycerol-3P-gamma-lin [cytosol] + CoA [cytosol]. (No3), encoded by GPAT4.
- 0.0030259 prot_Q6NUI2 [extracellular] + pmet_HMR_0535 [cytosol] => 1-acylglycerol-3P-gamma-lin [cytosol] + CoA [cytosol]. (No4), encoded by GPAT2.
- 0.0030259 prot_Q9HCL2 [extracellular] + pmet_HMR_0536 [cytosol] => 1-acylglycerol-3P-dihomo-gamma [cytosol] + CoA [cytosol]. (No1), encoded by GPAM.
- 0.0030259 prot_Q53EU6 [extracellular] + pmet_HMR_0536 [cytosol] => 1-acylglycerol-3P-dihomo-gamma [cytosol] + CoA [cytosol]. (No2), encoded by GPAT3.
- 0.0030259 prot_Q86UL3 [extracellular] + pmet_HMR_0536 [cytosol] => 1-acylglycerol-3P-dihomo-gamma [cytosol] + CoA [cytosol]. (No3), encoded by GPAT4.
- 0.0030259 prot_Q6NUI2 [extracellular] + pmet_HMR_0536 [cytosol] => 1-acylglycerol-3P-dihomo-gamma [cytosol] + CoA [cytosol]. (No4), encoded by GPAT2.
- 0.0030259 prot_Q9HCL2 [extracellular] + pmet_HMR_0537 [cytosol] => 1-acylglycerol-3P-arach [cytosol] + CoA [cytosol]. (No1), encoded by GPAM.
- 0.0030259 prot_Q53EU6 [extracellular] + pmet_HMR_0537 [cytosol] => 1-acylglycerol-3P-arach [cytosol] + CoA [cytosol]. (No2), encoded by GPAT3.
- 0.0030259 prot_Q86UL3 [extracellular] + pmet_HMR_0537 [cytosol] => 1-acylglycerol-3P-arach [cytosol] + CoA [cytosol]. (No3), encoded by GPAT4.
- 0.0030259 prot_Q6NUI2 [extracellular] + pmet_HMR_0537 [cytosol] => 1-acylglycerol-3P-arach [cytosol] + CoA [cytosol]. (No4), encoded by GPAT2.
- 0.0030259 prot_Q9HCL2 [extracellular] + pmet_HMR_0538 [cytosol] => 1-acylglycerol-3P-7,10,13,16-docosa [cytosol] + CoA [cytosol]. (No1), encoded by GPAM.
- 0.0030259 prot_Q53EU6 [extracellular] + pmet_HMR_0538 [cytosol] => 1-acylglycerol-3P-7,10,13,16-docosa [cytosol] + CoA [cytosol]. (No2), encoded by GPAT3.
- 0.0030259 prot_Q86UL3 [extracellular] + pmet_HMR_0538 [cytosol] => 1-acylglycerol-3P-7,10,13,16-docosa [cytosol] + CoA [cytosol]. (No3), encoded by GPAT4.
- 0.0030259 prot_Q6NUI2 [extracellular] + pmet_HMR_0538 [cytosol] => 1-acylglycerol-3P-7,10,13,16-docosa [cytosol] + CoA [cytosol]. (No4), encoded by GPAT2.
- 0.0030259 prot_Q9HCL2 [extracellular] + pmet_HMR_0539 [cytosol] => 1-acylglycerol-3P-9,12,15,18-tetraco [cytosol] + CoA [cytosol]. (No1), encoded by GPAM.
- 0.0030259 prot_Q53EU6 [extracellular] + pmet_HMR_0539 [cytosol] => 1-acylglycerol-3P-9,12,15,18-tetraco [cytosol] + CoA [cytosol]. (No2), encoded by GPAT3.
- 0.0030259 prot_Q86UL3 [extracellular] + pmet_HMR_0539 [cytosol] => 1-acylglycerol-3P-9,12,15,18-tetraco [cytosol] + CoA [cytosol]. (No3), encoded by GPAT4.
- 0.0030259 prot_Q6NUI2 [extracellular] + pmet_HMR_0539 [cytosol] => 1-acylglycerol-3P-9,12,15,18-tetraco [cytosol] + CoA [cytosol]. (No4), encoded by GPAT2.
- 0.0030259 prot_Q9HCL2 [extracellular] + pmet_HMR_0540 [cytosol] => 1-acylglycerol-3P-6,9,12,15,18-tetraco [cytosol] + CoA [cytosol]. (No1), encoded by GPAM.
- 0.0030259 prot_Q53EU6 [extracellular] + pmet_HMR_0540 [cytosol] => 1-acylglycerol-3P-6,9,12,15,18-tetraco [cytosol] + CoA [cytosol]. (No2), encoded by GPAT3.
- 0.0030259 prot_Q86UL3 [extracellular] + pmet_HMR_0540 [cytosol] => 1-acylglycerol-3P-6,9,12,15,18-tetraco [cytosol] + CoA [cytosol]. (No3), encoded by GPAT4.
- 0.0030259 prot_Q6NUI2 [extracellular] + pmet_HMR_0540 [cytosol] => 1-acylglycerol-3P-6,9,12,15,18-tetraco [cytosol] + CoA [cytosol]. (No4), encoded by GPAT2.
- 0.0030259 prot_Q9HCL2 [extracellular] + pmet_HMR_0541 [cytosol] => 1-acylglycerol-3P-4,7,10,13,16-docosa [cytosol] + CoA [cytosol]. (No1), encoded by GPAM.
- 0.0030259 prot_Q53EU6 [extracellular] + pmet_HMR_0541 [cytosol] => 1-acylglycerol-3P-4,7,10,13,16-docosa [cytosol] + CoA [cytosol]. (No2), encoded by GPAT3.
- 0.0030259 prot_Q86UL3 [extracellular] + pmet_HMR_0541 [cytosol] => 1-acylglycerol-3P-4,7,10,13,16-docosa [cytosol] + CoA [cytosol]. (No3), encoded by GPAT4.
- 0.0030259 prot_Q6NUI2 [extracellular] + pmet_HMR_0541 [cytosol] => 1-acylglycerol-3P-4,7,10,13,16-docosa [cytosol] + CoA [cytosol]. (No4), encoded by GPAT2.
- 0.0030259 prot_Q9HCL2 [extracellular] + pmet_HMR_0542 [cytosol] => 1-acylglycerol-3P-11,14-eicosa [cytosol] + CoA [cytosol]. (No1), encoded by GPAM.
- 0.0030259 prot_Q53EU6 [extracellular] + pmet_HMR_0542 [cytosol] => 1-acylglycerol-3P-11,14-eicosa [cytosol] + CoA [cytosol]. (No2), encoded by GPAT3.
- 0.0030259 prot_Q86UL3 [extracellular] + pmet_HMR_0542 [cytosol] => 1-acylglycerol-3P-11,14-eicosa [cytosol] + CoA [cytosol]. (No3), encoded by GPAT4.
- 0.0030259 prot_Q6NUI2 [extracellular] + pmet_HMR_0542 [cytosol] => 1-acylglycerol-3P-11,14-eicosa [cytosol] + CoA [cytosol]. (No4), encoded by GPAT2.
- 0.0030259 prot_Q9HCL2 [extracellular] + pmet_HMR_0543 [cytosol] => 1-acylglycerol-3P-13,16-docosa [cytosol] + CoA [cytosol]. (No1), encoded by GPAM.
- 0.0030259 prot_Q53EU6 [extracellular] + pmet_HMR_0543 [cytosol] => 1-acylglycerol-3P-13,16-docosa [cytosol] + CoA [cytosol]. (No2), encoded by GPAT3.
- 0.0030259 prot_Q86UL3 [extracellular] + pmet_HMR_0543 [cytosol] => 1-acylglycerol-3P-13,16-docosa [cytosol] + CoA [cytosol]. (No3), encoded by GPAT4.
- 0.0030259 prot_Q6NUI2 [extracellular] + pmet_HMR_0543 [cytosol] => 1-acylglycerol-3P-13,16-docosa [cytosol] + CoA [cytosol]. (No4), encoded by GPAT2.
- 0.0030259 prot_Q9HCL2 [extracellular] + pmet_HMR_0544 [cytosol] => 1-acylglycerol-3P-10,13,16-docosa [cytosol] + CoA [cytosol]. (No1), encoded by GPAM.
- 0.0030259 prot_Q53EU6 [extracellular] + pmet_HMR_0544 [cytosol] => 1-acylglycerol-3P-10,13,16-docosa [cytosol] + CoA [cytosol]. (No2), encoded by GPAT3.
- 0.0030259 prot_Q86UL3 [extracellular] + pmet_HMR_0544 [cytosol] => 1-acylglycerol-3P-10,13,16-docosa [cytosol] + CoA [cytosol]. (No3), encoded by GPAT4.
- 0.0030259 prot_Q6NUI2 [extracellular] + pmet_HMR_0544 [cytosol] => 1-acylglycerol-3P-10,13,16-docosa [cytosol] + CoA [cytosol]. (No4), encoded by GPAT2.
- pmet_HMR_0588 [cytosol] + 1.41723e-07 prot_Q8WTS1 [extracellular] => CoA [cytosol] + phosphatidate-LD-TAG pool [cytosol]. (No1), encoded by ABHD5.
- pmet_HMR_0588 [cytosol] + 1.41723e-07 prot_Q9NRZ5 [extracellular] => CoA [cytosol] + phosphatidate-LD-TAG pool [cytosol]. (No2), encoded by AGPAT4.
- 1.41723e-07 prot_Q6ZWT7 [extracellular] + pmet_HMR_0588 [cytosol] => CoA [cytosol] + phosphatidate-LD-TAG pool [cytosol]. (No3), encoded by MBOAT2.
- pmet_HMR_0588 [cytosol] + 1.41723e-07 prot_Q9NUQ2 [extracellular] => CoA [cytosol] + phosphatidate-LD-TAG pool [cytosol]. (No4), encoded by AGPAT5.
- pmet_HMR_0588 [cytosol] + 1.41723e-07 prot_Q9NRZ7 [extracellular] => CoA [cytosol] + phosphatidate-LD-TAG pool [cytosol]. (No5), encoded by AGPAT3.
- pmet_HMR_0588 [cytosol] + 1.41723e-07 prot_O15120 [extracellular] => CoA [cytosol] + phosphatidate-LD-TAG pool [cytosol]. (No6), encoded by AGPAT2.
- 1.41723e-07 prot_Q6ZNC8 [extracellular] + pmet_HMR_0588 [cytosol] => CoA [cytosol] + phosphatidate-LD-TAG pool [cytosol]. (No7), encoded by MBOAT1.
- 1.41723e-07 prot_Q6UWP7 [extracellular] + pmet_HMR_0588 [cytosol] => CoA [cytosol] + phosphatidate-LD-TAG pool [cytosol]. (No8), encoded by LCLAT1.
- pmet_HMR_0588 [cytosol] + 1.41723e-07 prot_Q99943 [extracellular] => CoA [cytosol] + phosphatidate-LD-TAG pool [cytosol]. (No9), encoded by AGPAT1.
- 7.84683e-07 prot_O14494 [extracellular] + pmet_HMR_0596 [cytosol] => 1,2-diacylglycerol-LD-TAG pool [cytosol] + Pi [cytosol]. (No1), encoded by PLPP1.
- 7.84683e-07 prot_Q92539 [extracellular] + pmet_HMR_0596 [cytosol] => 1,2-diacylglycerol-LD-TAG pool [cytosol] + Pi [cytosol]. (No2), encoded by LPIN2.
- 7.84683e-07 prot_Q96GM1 [extracellular] + pmet_HMR_0596 [cytosol] => 1,2-diacylglycerol-LD-TAG pool [cytosol] + Pi [cytosol]. (No3), encoded by PLPPR2.
- 7.84683e-07 prot_Q7Z2D5 [extracellular] + pmet_HMR_0596 [cytosol] => 1,2-diacylglycerol-LD-TAG pool [cytosol] + Pi [cytosol]. (No4), encoded by PLPPR4.
- 7.84683e-07 prot_Q6T4P5 [extracellular] + pmet_HMR_0596 [cytosol] => 1,2-diacylglycerol-LD-TAG pool [cytosol] + Pi [cytosol]. (No5), encoded by PLPPR3.
- 7.84683e-07 prot_Q9BQK8 [extracellular] + pmet_HMR_0596 [cytosol] => 1,2-diacylglycerol-LD-TAG pool [cytosol] + Pi [cytosol]. (No6), encoded by LPIN3.
- 7.84683e-07 prot_Q14693 [extracellular] + pmet_HMR_0596 [cytosol] => 1,2-diacylglycerol-LD-TAG pool [cytosol] + Pi [cytosol]. (No7), encoded by LPIN1.
- 7.84683e-07 prot_O43688 [extracellular] + pmet_HMR_0596 [cytosol] => 1,2-diacylglycerol-LD-TAG pool [cytosol] + Pi [cytosol]. (No8), encoded by PLPP2.
- 7.84683e-07 prot_Q8NEB5 [extracellular] + pmet_HMR_0596 [cytosol] => 1,2-diacylglycerol-LD-TAG pool [cytosol] + Pi [cytosol]. (No9), encoded by PLPP5.
- 7.84683e-07 prot_O14495 [extracellular] + pmet_HMR_0596 [cytosol] => 1,2-diacylglycerol-LD-TAG pool [cytosol] + Pi [cytosol]. (No10), encoded by PLPP3.
- 7.84683e-07 prot_Q5VZY2 [extracellular] + pmet_HMR_0596 [cytosol] => 1,2-diacylglycerol-LD-TAG pool [cytosol] + Pi [cytosol]. (No11), encoded by PLPP4.
- pmet_HMR_5254 [lysosome] + 1.32749e-08 prot_O15496 [extracellular] => 2-lysolecithin pool [lysosome] + fatty acid-LD-PC pool [lysosome]. (No1), encoded by PLA2G10.
- pmet_HMR_5254 [lysosome] + 1.32749e-08 prot_Q9NZ20 [extracellular] => 2-lysolecithin pool [lysosome] + fatty acid-LD-PC pool [lysosome]. (No2), encoded by PLA2G3.
- pmet_HMR_5254 [lysosome] + 1.32749e-08 prot_Q9UP65 [extracellular] => 2-lysolecithin pool [lysosome] + fatty acid-LD-PC pool [lysosome]. (No3), encoded by PLA2G4C.
- pmet_HMR_5254 [lysosome] + 1.32749e-08 prot_P47712 [extracellular] => 2-lysolecithin pool [lysosome] + fatty acid-LD-PC pool [lysosome]. (No4), encoded by PLA2G4A.
- pmet_HMR_5254 [lysosome] + 1.32749e-08 prot_Q9UNK4 [extracellular] => 2-lysolecithin pool [lysosome] + fatty acid-LD-PC pool [lysosome]. (No5), encoded by PLA2G2D.
- pmet_HMR_5254 [lysosome] + 1.32749e-08 prot_Q9BZM1 [extracellular] => 2-lysolecithin pool [lysosome] + fatty acid-LD-PC pool [lysosome]. (No6), encoded by PLA2G12A.
- pmet_HMR_5254 [lysosome] + 1.32749e-08 prot_P39877 [extracellular] => 2-lysolecithin pool [lysosome] + fatty acid-LD-PC pool [lysosome]. (No7), encoded by PLA2G5.
- pmet_HMR_5254 [lysosome] + 1.32749e-08 prot_Q9BZM2 [extracellular] => 2-lysolecithin pool [lysosome] + fatty acid-LD-PC pool [lysosome]. (No8), encoded by PLA2G2F.
- pmet_HMR_5254 [lysosome] + 1.32749e-08 prot_Q86XP0 [extracellular] => 2-lysolecithin pool [lysosome] + fatty acid-LD-PC pool [lysosome]. (No9), encoded by PLA2G4D.
- pmet_HMR_5254 [lysosome] + 1.32749e-08 prot_Q6P1J6 [extracellular] => 2-lysolecithin pool [lysosome] + fatty acid-LD-PC pool [lysosome]. (No10), encoded by PLB1.
- pmet_HMR_5254 [lysosome] + 1.32749e-08 prot_Q68DD2 [extracellular] => 2-lysolecithin pool [lysosome] + fatty acid-LD-PC pool [lysosome]. (No11), encoded by PLA2G4F.
- pmet_HMR_5254 [lysosome] + 1.32749e-08 prot_P04054 [extracellular] => 2-lysolecithin pool [lysosome] + fatty acid-LD-PC pool [lysosome]. (No12), encoded by PLA2G1B.
- pmet_HMR_5254 [lysosome] + 0.000252525 prot_P53816 [extracellular] => 2-lysolecithin pool [lysosome] + fatty acid-LD-PC pool [lysosome]. (No13), encoded by PLAAT3.
- pmet_HMR_5254 [lysosome] + 1.32749e-08 prot_O60733 [extracellular] => 2-lysolecithin pool [lysosome] + fatty acid-LD-PC pool [lysosome]. (No14), encoded by PLA2G6.
- pmet_HMR_5254 [lysosome] + 0.000252525 prot_Q5R387 [extracellular] => 2-lysolecithin pool [lysosome] + fatty acid-LD-PC pool [lysosome]. (No15), encoded by PLA2G2C.
- pmet_HMR_5254 [lysosome] + 1.32749e-08 prot_P14555 [extracellular] => 2-lysolecithin pool [lysosome] + fatty acid-LD-PC pool [lysosome]. (No16), encoded by PLA2G2A.
- pmet_HMR_5254 [lysosome] + 1.32749e-08 prot_Q9NZK7 [extracellular] => 2-lysolecithin pool [lysosome] + fatty acid-LD-PC pool [lysosome]. (No17), encoded by PLA2G2E.
- pmet_HMR_5254 [lysosome] + 1.32749e-08 prot_P0C869 [extracellular] => 2-lysolecithin pool [lysosome] + fatty acid-LD-PC pool [lysosome]. (No18), encoded by PLA2G4B.
- pmet_HMR_7599 [cytosol] + 0.00469755 prot_Q9Y6K0 [extracellular] => 1-alkyl-2-acylglycerophosphoethanolamine [cytosol] + CMP [cytosol]. (No1), encoded by CEPT1.
- pmet_HMR_7599 [cytosol] + 0.00469755 prot_Q9C0D9 [extracellular] => 1-alkyl-2-acylglycerophosphoethanolamine [cytosol] + CMP [cytosol]. (No2), encoded by SELENOI.
- pmet_HMR_0448 [mitochondria] + 1.66334e-07 prot_Q6ZS86 [extracellular] => ADP [mitochondria] + sn-glycerol-3-phosphate [mitochondria]. (No1), encoded by GK5.
- pmet_HMR_0448 [mitochondria] + 1.66334e-07 prot_Q14410 [extracellular] => ADP [mitochondria] + sn-glycerol-3-phosphate [mitochondria]. (No2), encoded by GK2.
- pmet_HMR_0448 [mitochondria] + 1.66334e-07 prot_P32189 [extracellular] => ADP [mitochondria] + sn-glycerol-3-phosphate [mitochondria]. (No3), encoded by GK.
- pmet_HMR_0448 [mitochondria] + 1.66334e-07 prot_Q14409 [extracellular] => ADP [mitochondria] + sn-glycerol-3-phosphate [mitochondria]. (No4), encoded by GK3.
- 1.66334e-07 prot_Q6ZS86 [extracellular] + pmet_HMR_0450 [cytosol] => ADP [cytosol] + sn-glycerol-3-phosphate [cytosol]. (No1), encoded by GK5.
- 1.66334e-07 prot_Q14410 [extracellular] + pmet_HMR_0450 [cytosol] => ADP [cytosol] + sn-glycerol-3-phosphate [cytosol]. (No2), encoded by GK2.
- 1.66334e-07 prot_P32189 [extracellular] + pmet_HMR_0450 [cytosol] => ADP [cytosol] + sn-glycerol-3-phosphate [cytosol]. (No3), encoded by GK.
- 1.66334e-07 prot_Q14409 [extracellular] + pmet_HMR_0450 [cytosol] => ADP [cytosol] + sn-glycerol-3-phosphate [cytosol]. (No4), encoded by GK3.
- pmet_HMR_0468 [cytosol] + 0.995619 prot_Q8WUD6 [extracellular] => bile-PC pool [cytosol] + CMP [cytosol]. (No1), encoded by CHPT1.
- 0.00469755 prot_Q9Y6K0 [extracellular] + pmet_HMR_0468 [cytosol] => bile-PC pool [cytosol] + CMP [cytosol]. (No2), encoded by CEPT1.
- pmet_HMR_0479 [cytosol] + 1.15741e-06 prot_Q8N335 [extracellular] => NAD+ [cytosol] + sn-glycerol-3-phosphate [cytosol]. (No1), encoded by GPD1L.
- 1.15741e-06 prot_P21695 [extracellular] + pmet_HMR_0479 [cytosol] => NAD+ [cytosol] + sn-glycerol-3-phosphate [cytosol]. (No2), encoded by GPD1.
- 1.15741e-06 prot_Q8N335 [extracellular] + pmet_HMR_0481 [peroxisome] => NAD+ [peroxisome] + sn-glycerol-3-phosphate [peroxisome]. (No1), encoded by GPD1L.
- 1.15741e-06 prot_P21695 [extracellular] + pmet_HMR_0481 [peroxisome] => NAD+ [peroxisome] + sn-glycerol-3-phosphate [peroxisome]. (No2), encoded by GPD1.
- 0.0030259 prot_Q9HCL2 [extracellular] + pmet_HMR_0579 [mitochondria] => 1-acylglycerol-3P-CL pool [mitochondria] + CoA [mitochondria]. (No1), encoded by GPAM.
- 0.0030259 prot_Q53EU6 [extracellular] + pmet_HMR_0579 [mitochondria] => 1-acylglycerol-3P-CL pool [mitochondria] + CoA [mitochondria]. (No2), encoded by GPAT3.
- 0.0030259 prot_Q86UL3 [extracellular] + pmet_HMR_0579 [mitochondria] => 1-acylglycerol-3P-CL pool [mitochondria] + CoA [mitochondria]. (No3), encoded by GPAT4.
- 0.0030259 prot_Q6NUI2 [extracellular] + pmet_HMR_0579 [mitochondria] => 1-acylglycerol-3P-CL pool [mitochondria] + CoA [mitochondria]. (No4), encoded by GPAT2.
- 1.41723e-07 prot_Q8WTS1 [extracellular] + pmet_HMR_0580 [mitochondria] => CoA [mitochondria] + phosphatidate-CL pool [mitochondria]. (No1), encoded by ABHD5.
- 1.41723e-07 prot_Q9NRZ5 [extracellular] + pmet_HMR_0580 [mitochondria] => CoA [mitochondria] + phosphatidate-CL pool [mitochondria]. (No2), encoded by AGPAT4.
- 1.41723e-07 prot_Q6ZWT7 [extracellular] + pmet_HMR_0580 [mitochondria] => CoA [mitochondria] + phosphatidate-CL pool [mitochondria]. (No3), encoded by MBOAT2.
- 1.41723e-07 prot_Q9NUQ2 [extracellular] + pmet_HMR_0580 [mitochondria] => CoA [mitochondria] + phosphatidate-CL pool [mitochondria]. (No4), encoded by AGPAT5.
- 1.41723e-07 prot_Q9NRZ7 [extracellular] + pmet_HMR_0580 [mitochondria] => CoA [mitochondria] + phosphatidate-CL pool [mitochondria]. (No5), encoded by AGPAT3.
- 1.41723e-07 prot_O15120 [extracellular] + pmet_HMR_0580 [mitochondria] => CoA [mitochondria] + phosphatidate-CL pool [mitochondria]. (No6), encoded by AGPAT2.
- 1.41723e-07 prot_Q6ZNC8 [extracellular] + pmet_HMR_0580 [mitochondria] => CoA [mitochondria] + phosphatidate-CL pool [mitochondria]. (No7), encoded by MBOAT1.
- 1.41723e-07 prot_Q6UWP7 [extracellular] + pmet_HMR_0580 [mitochondria] => CoA [mitochondria] + phosphatidate-CL pool [mitochondria]. (No8), encoded by LCLAT1.
- 1.41723e-07 prot_Q99943 [extracellular] + pmet_HMR_0580 [mitochondria] => CoA [mitochondria] + phosphatidate-CL pool [mitochondria]. (No9), encoded by AGPAT1.
- pmet_HMR_0581 [mitochondria] + 3.1141e-05 prot_O95674 [extracellular] => CDP-diacylglycerol-CL pool [mitochondria] + PPi [mitochondria]. (No1), encoded by CDS2.
- pmet_HMR_0581 [mitochondria] + 3.1141e-05 prot_Q92903 [extracellular] => CDP-diacylglycerol-CL pool [mitochondria] + PPi [mitochondria]. (No2), encoded by CDS1.
- 1.41723e-07 prot_Q8WTS1 [extracellular] + pmet_HMR_0589 [cytosol] => CoA [cytosol] + phosphatidate-LD-PC pool [cytosol]. (No1), encoded by ABHD5.
- 1.41723e-07 prot_Q9NRZ5 [extracellular] + pmet_HMR_0589 [cytosol] => CoA [cytosol] + phosphatidate-LD-PC pool [cytosol]. (No2), encoded by AGPAT4.
- 1.41723e-07 prot_Q6ZWT7 [extracellular] + pmet_HMR_0589 [cytosol] => CoA [cytosol] + phosphatidate-LD-PC pool [cytosol]. (No3), encoded by MBOAT2.
- 1.41723e-07 prot_Q9NUQ2 [extracellular] + pmet_HMR_0589 [cytosol] => CoA [cytosol] + phosphatidate-LD-PC pool [cytosol]. (No4), encoded by AGPAT5.
- 1.41723e-07 prot_Q9NRZ7 [extracellular] + pmet_HMR_0589 [cytosol] => CoA [cytosol] + phosphatidate-LD-PC pool [cytosol]. (No5), encoded by AGPAT3.
- 1.41723e-07 prot_O15120 [extracellular] + pmet_HMR_0589 [cytosol] => CoA [cytosol] + phosphatidate-LD-PC pool [cytosol]. (No6), encoded by AGPAT2.
- 1.41723e-07 prot_Q6ZNC8 [extracellular] + pmet_HMR_0589 [cytosol] => CoA [cytosol] + phosphatidate-LD-PC pool [cytosol]. (No7), encoded by MBOAT1.
- 1.41723e-07 prot_Q6UWP7 [extracellular] + pmet_HMR_0589 [cytosol] => CoA [cytosol] + phosphatidate-LD-PC pool [cytosol]. (No8), encoded by LCLAT1.
- 1.41723e-07 prot_Q99943 [extracellular] + pmet_HMR_0589 [cytosol] => CoA [cytosol] + phosphatidate-LD-PC pool [cytosol]. (No9), encoded by AGPAT1.
- 1.41723e-07 prot_Q8WTS1 [extracellular] + pmet_HMR_0590 [cytosol] => CoA [cytosol] + phosphatidate-LD-PE pool [cytosol]. (No1), encoded by ABHD5.
- 1.41723e-07 prot_Q9NRZ5 [extracellular] + pmet_HMR_0590 [cytosol] => CoA [cytosol] + phosphatidate-LD-PE pool [cytosol]. (No2), encoded by AGPAT4.
- 1.41723e-07 prot_Q6ZWT7 [extracellular] + pmet_HMR_0590 [cytosol] => CoA [cytosol] + phosphatidate-LD-PE pool [cytosol]. (No3), encoded by MBOAT2.
- 1.41723e-07 prot_Q9NUQ2 [extracellular] + pmet_HMR_0590 [cytosol] => CoA [cytosol] + phosphatidate-LD-PE pool [cytosol]. (No4), encoded by AGPAT5.
- 1.41723e-07 prot_Q9NRZ7 [extracellular] + pmet_HMR_0590 [cytosol] => CoA [cytosol] + phosphatidate-LD-PE pool [cytosol]. (No5), encoded by AGPAT3.
- 1.41723e-07 prot_O15120 [extracellular] + pmet_HMR_0590 [cytosol] => CoA [cytosol] + phosphatidate-LD-PE pool [cytosol]. (No6), encoded by AGPAT2.
- 1.41723e-07 prot_Q6ZNC8 [extracellular] + pmet_HMR_0590 [cytosol] => CoA [cytosol] + phosphatidate-LD-PE pool [cytosol]. (No7), encoded by MBOAT1.
- 1.41723e-07 prot_Q6UWP7 [extracellular] + pmet_HMR_0590 [cytosol] => CoA [cytosol] + phosphatidate-LD-PE pool [cytosol]. (No8), encoded by LCLAT1.
- 1.41723e-07 prot_Q99943 [extracellular] + pmet_HMR_0590 [cytosol] => CoA [cytosol] + phosphatidate-LD-PE pool [cytosol]. (No9), encoded by AGPAT1.
- 1.41723e-07 prot_Q8WTS1 [extracellular] + pmet_HMR_0591 [cytosol] => CoA [cytosol] + phosphatidate-LD-PS pool [cytosol]. (No1), encoded by ABHD5.
- 1.41723e-07 prot_Q9NRZ5 [extracellular] + pmet_HMR_0591 [cytosol] => CoA [cytosol] + phosphatidate-LD-PS pool [cytosol]. (No2), encoded by AGPAT4.
- 1.41723e-07 prot_Q6ZWT7 [extracellular] + pmet_HMR_0591 [cytosol] => CoA [cytosol] + phosphatidate-LD-PS pool [cytosol]. (No3), encoded by MBOAT2.
- 1.41723e-07 prot_Q9NUQ2 [extracellular] + pmet_HMR_0591 [cytosol] => CoA [cytosol] + phosphatidate-LD-PS pool [cytosol]. (No4), encoded by AGPAT5.
- 1.41723e-07 prot_Q9NRZ7 [extracellular] + pmet_HMR_0591 [cytosol] => CoA [cytosol] + phosphatidate-LD-PS pool [cytosol]. (No5), encoded by AGPAT3.
- 1.41723e-07 prot_O15120 [extracellular] + pmet_HMR_0591 [cytosol] => CoA [cytosol] + phosphatidate-LD-PS pool [cytosol]. (No6), encoded by AGPAT2.
- 1.41723e-07 prot_Q6ZNC8 [extracellular] + pmet_HMR_0591 [cytosol] => CoA [cytosol] + phosphatidate-LD-PS pool [cytosol]. (No7), encoded by MBOAT1.
- 1.41723e-07 prot_Q6UWP7 [extracellular] + pmet_HMR_0591 [cytosol] => CoA [cytosol] + phosphatidate-LD-PS pool [cytosol]. (No8), encoded by LCLAT1.
- 1.41723e-07 prot_Q99943 [extracellular] + pmet_HMR_0591 [cytosol] => CoA [cytosol] + phosphatidate-LD-PS pool [cytosol]. (No9), encoded by AGPAT1.
- 1.41723e-07 prot_Q8WTS1 [extracellular] + pmet_HMR_0592 [cytosol] => CoA [cytosol] + phosphatidate-LD-PI pool [cytosol]. (No1), encoded by ABHD5.
- 1.41723e-07 prot_Q9NRZ5 [extracellular] + pmet_HMR_0592 [cytosol] => CoA [cytosol] + phosphatidate-LD-PI pool [cytosol]. (No2), encoded by AGPAT4.
- 1.41723e-07 prot_Q6ZWT7 [extracellular] + pmet_HMR_0592 [cytosol] => CoA [cytosol] + phosphatidate-LD-PI pool [cytosol]. (No3), encoded by MBOAT2.
- 1.41723e-07 prot_Q9NUQ2 [extracellular] + pmet_HMR_0592 [cytosol] => CoA [cytosol] + phosphatidate-LD-PI pool [cytosol]. (No4), encoded by AGPAT5.
- 1.41723e-07 prot_Q9NRZ7 [extracellular] + pmet_HMR_0592 [cytosol] => CoA [cytosol] + phosphatidate-LD-PI pool [cytosol]. (No5), encoded by AGPAT3.
- 1.41723e-07 prot_O15120 [extracellular] + pmet_HMR_0592 [cytosol] => CoA [cytosol] + phosphatidate-LD-PI pool [cytosol]. (No6), encoded by AGPAT2.
- 1.41723e-07 prot_Q6ZNC8 [extracellular] + pmet_HMR_0592 [cytosol] => CoA [cytosol] + phosphatidate-LD-PI pool [cytosol]. (No7), encoded by MBOAT1.
- 1.41723e-07 prot_Q6UWP7 [extracellular] + pmet_HMR_0592 [cytosol] => CoA [cytosol] + phosphatidate-LD-PI pool [cytosol]. (No8), encoded by LCLAT1.
- 1.41723e-07 prot_Q99943 [extracellular] + pmet_HMR_0592 [cytosol] => CoA [cytosol] + phosphatidate-LD-PI pool [cytosol]. (No9), encoded by AGPAT1.
- 1.41723e-07 prot_Q8WTS1 [extracellular] + pmet_HMR_0593 [cytosol] => CoA [cytosol] + phosphatidate-LD-SM pool [cytosol]. (No1), encoded by ABHD5.
- 1.41723e-07 prot_Q9NRZ5 [extracellular] + pmet_HMR_0593 [cytosol] => CoA [cytosol] + phosphatidate-LD-SM pool [cytosol]. (No2), encoded by AGPAT4.
- 1.41723e-07 prot_Q6ZWT7 [extracellular] + pmet_HMR_0593 [cytosol] => CoA [cytosol] + phosphatidate-LD-SM pool [cytosol]. (No3), encoded by MBOAT2.
- 1.41723e-07 prot_Q9NUQ2 [extracellular] + pmet_HMR_0593 [cytosol] => CoA [cytosol] + phosphatidate-LD-SM pool [cytosol]. (No4), encoded by AGPAT5.
- 1.41723e-07 prot_Q9NRZ7 [extracellular] + pmet_HMR_0593 [cytosol] => CoA [cytosol] + phosphatidate-LD-SM pool [cytosol]. (No5), encoded by AGPAT3.
- 1.41723e-07 prot_O15120 [extracellular] + pmet_HMR_0593 [cytosol] => CoA [cytosol] + phosphatidate-LD-SM pool [cytosol]. (No6), encoded by AGPAT2.
- 1.41723e-07 prot_Q6ZNC8 [extracellular] + pmet_HMR_0593 [cytosol] => CoA [cytosol] + phosphatidate-LD-SM pool [cytosol]. (No7), encoded by MBOAT1.
- 1.41723e-07 prot_Q6UWP7 [extracellular] + pmet_HMR_0593 [cytosol] => CoA [cytosol] + phosphatidate-LD-SM pool [cytosol]. (No8), encoded by LCLAT1.
- 1.41723e-07 prot_Q99943 [extracellular] + pmet_HMR_0593 [cytosol] => CoA [cytosol] + phosphatidate-LD-SM pool [cytosol]. (No9), encoded by AGPAT1.
- 1.41723e-07 prot_Q8WTS1 [extracellular] + pmet_HMR_0594 [cytosol] => CoA [cytosol] + phosphatidate-bile-PC pool [cytosol]. (No1), encoded by ABHD5.
- 1.41723e-07 prot_Q9NRZ5 [extracellular] + pmet_HMR_0594 [cytosol] => CoA [cytosol] + phosphatidate-bile-PC pool [cytosol]. (No2), encoded by AGPAT4.
- 1.41723e-07 prot_Q6ZWT7 [extracellular] + pmet_HMR_0594 [cytosol] => CoA [cytosol] + phosphatidate-bile-PC pool [cytosol]. (No3), encoded by MBOAT2.
- 1.41723e-07 prot_Q9NUQ2 [extracellular] + pmet_HMR_0594 [cytosol] => CoA [cytosol] + phosphatidate-bile-PC pool [cytosol]. (No4), encoded by AGPAT5.
- 1.41723e-07 prot_Q9NRZ7 [extracellular] + pmet_HMR_0594 [cytosol] => CoA [cytosol] + phosphatidate-bile-PC pool [cytosol]. (No5), encoded by AGPAT3.
- 1.41723e-07 prot_O15120 [extracellular] + pmet_HMR_0594 [cytosol] => CoA [cytosol] + phosphatidate-bile-PC pool [cytosol]. (No6), encoded by AGPAT2.
- 1.41723e-07 prot_Q6ZNC8 [extracellular] + pmet_HMR_0594 [cytosol] => CoA [cytosol] + phosphatidate-bile-PC pool [cytosol]. (No7), encoded by MBOAT1.
- 1.41723e-07 prot_Q6UWP7 [extracellular] + pmet_HMR_0594 [cytosol] => CoA [cytosol] + phosphatidate-bile-PC pool [cytosol]. (No8), encoded by LCLAT1.
- 1.41723e-07 prot_Q99943 [extracellular] + pmet_HMR_0594 [cytosol] => CoA [cytosol] + phosphatidate-bile-PC pool [cytosol]. (No9), encoded by AGPAT1.
- 7.84683e-07 prot_O14494 [extracellular] + pmet_HMR_0597 [cytosol] => 1,2-diacylglycerol-LD-PC pool [cytosol] + Pi [cytosol]. (No1), encoded by PLPP1.
- 7.84683e-07 prot_Q92539 [extracellular] + pmet_HMR_0597 [cytosol] => 1,2-diacylglycerol-LD-PC pool [cytosol] + Pi [cytosol]. (No2), encoded by LPIN2.
- 7.84683e-07 prot_Q96GM1 [extracellular] + pmet_HMR_0597 [cytosol] => 1,2-diacylglycerol-LD-PC pool [cytosol] + Pi [cytosol]. (No3), encoded by PLPPR2.
- 7.84683e-07 prot_Q7Z2D5 [extracellular] + pmet_HMR_0597 [cytosol] => 1,2-diacylglycerol-LD-PC pool [cytosol] + Pi [cytosol]. (No4), encoded by PLPPR4.
- 7.84683e-07 prot_Q6T4P5 [extracellular] + pmet_HMR_0597 [cytosol] => 1,2-diacylglycerol-LD-PC pool [cytosol] + Pi [cytosol]. (No5), encoded by PLPPR3.
- 7.84683e-07 prot_Q9BQK8 [extracellular] + pmet_HMR_0597 [cytosol] => 1,2-diacylglycerol-LD-PC pool [cytosol] + Pi [cytosol]. (No6), encoded by LPIN3.
- 7.84683e-07 prot_Q14693 [extracellular] + pmet_HMR_0597 [cytosol] => 1,2-diacylglycerol-LD-PC pool [cytosol] + Pi [cytosol]. (No7), encoded by LPIN1.
- 7.84683e-07 prot_O43688 [extracellular] + pmet_HMR_0597 [cytosol] => 1,2-diacylglycerol-LD-PC pool [cytosol] + Pi [cytosol]. (No8), encoded by PLPP2.
- 7.84683e-07 prot_Q8NEB5 [extracellular] + pmet_HMR_0597 [cytosol] => 1,2-diacylglycerol-LD-PC pool [cytosol] + Pi [cytosol]. (No9), encoded by PLPP5.
- 7.84683e-07 prot_O14495 [extracellular] + pmet_HMR_0597 [cytosol] => 1,2-diacylglycerol-LD-PC pool [cytosol] + Pi [cytosol]. (No10), encoded by PLPP3.
- 7.84683e-07 prot_Q5VZY2 [extracellular] + pmet_HMR_0597 [cytosol] => 1,2-diacylglycerol-LD-PC pool [cytosol] + Pi [cytosol]. (No11), encoded by PLPP4.
- 7.84683e-07 prot_O14494 [extracellular] + pmet_HMR_0598 [cytosol] => 1,2-diacylglycerol-LD-PE pool [cytosol] + Pi [cytosol]. (No1), encoded by PLPP1.
- 7.84683e-07 prot_Q92539 [extracellular] + pmet_HMR_0598 [cytosol] => 1,2-diacylglycerol-LD-PE pool [cytosol] + Pi [cytosol]. (No2), encoded by LPIN2.
- 7.84683e-07 prot_Q96GM1 [extracellular] + pmet_HMR_0598 [cytosol] => 1,2-diacylglycerol-LD-PE pool [cytosol] + Pi [cytosol]. (No3), encoded by PLPPR2.
- 7.84683e-07 prot_Q7Z2D5 [extracellular] + pmet_HMR_0598 [cytosol] => 1,2-diacylglycerol-LD-PE pool [cytosol] + Pi [cytosol]. (No4), encoded by PLPPR4.
- 7.84683e-07 prot_Q6T4P5 [extracellular] + pmet_HMR_0598 [cytosol] => 1,2-diacylglycerol-LD-PE pool [cytosol] + Pi [cytosol]. (No5), encoded by PLPPR3.
- 7.84683e-07 prot_Q9BQK8 [extracellular] + pmet_HMR_0598 [cytosol] => 1,2-diacylglycerol-LD-PE pool [cytosol] + Pi [cytosol]. (No6), encoded by LPIN3.
- 7.84683e-07 prot_Q14693 [extracellular] + pmet_HMR_0598 [cytosol] => 1,2-diacylglycerol-LD-PE pool [cytosol] + Pi [cytosol]. (No7), encoded by LPIN1.
- 7.84683e-07 prot_O43688 [extracellular] + pmet_HMR_0598 [cytosol] => 1,2-diacylglycerol-LD-PE pool [cytosol] + Pi [cytosol]. (No8), encoded by PLPP2.
- 7.84683e-07 prot_Q8NEB5 [extracellular] + pmet_HMR_0598 [cytosol] => 1,2-diacylglycerol-LD-PE pool [cytosol] + Pi [cytosol]. (No9), encoded by PLPP5.
- 7.84683e-07 prot_O14495 [extracellular] + pmet_HMR_0598 [cytosol] => 1,2-diacylglycerol-LD-PE pool [cytosol] + Pi [cytosol]. (No10), encoded by PLPP3.
- 7.84683e-07 prot_Q5VZY2 [extracellular] + pmet_HMR_0598 [cytosol] => 1,2-diacylglycerol-LD-PE pool [cytosol] + Pi [cytosol]. (No11), encoded by PLPP4.
- 7.84683e-07 prot_O14494 [extracellular] + pmet_HMR_0599 [cytosol] => 1,2-diacylglycerol-LD-PS pool [cytosol] + Pi [cytosol]. (No1), encoded by PLPP1.
- 7.84683e-07 prot_Q92539 [extracellular] + pmet_HMR_0599 [cytosol] => 1,2-diacylglycerol-LD-PS pool [cytosol] + Pi [cytosol]. (No2), encoded by LPIN2.
- 7.84683e-07 prot_Q96GM1 [extracellular] + pmet_HMR_0599 [cytosol] => 1,2-diacylglycerol-LD-PS pool [cytosol] + Pi [cytosol]. (No3), encoded by PLPPR2.
- 7.84683e-07 prot_Q7Z2D5 [extracellular] + pmet_HMR_0599 [cytosol] => 1,2-diacylglycerol-LD-PS pool [cytosol] + Pi [cytosol]. (No4), encoded by PLPPR4.
- 7.84683e-07 prot_Q6T4P5 [extracellular] + pmet_HMR_0599 [cytosol] => 1,2-diacylglycerol-LD-PS pool [cytosol] + Pi [cytosol]. (No5), encoded by PLPPR3.
- 7.84683e-07 prot_Q9BQK8 [extracellular] + pmet_HMR_0599 [cytosol] => 1,2-diacylglycerol-LD-PS pool [cytosol] + Pi [cytosol]. (No6), encoded by LPIN3.
- 7.84683e-07 prot_Q14693 [extracellular] + pmet_HMR_0599 [cytosol] => 1,2-diacylglycerol-LD-PS pool [cytosol] + Pi [cytosol]. (No7), encoded by LPIN1.
- 7.84683e-07 prot_O43688 [extracellular] + pmet_HMR_0599 [cytosol] => 1,2-diacylglycerol-LD-PS pool [cytosol] + Pi [cytosol]. (No8), encoded by PLPP2.
- 7.84683e-07 prot_Q8NEB5 [extracellular] + pmet_HMR_0599 [cytosol] => 1,2-diacylglycerol-LD-PS pool [cytosol] + Pi [cytosol]. (No9), encoded by PLPP5.
- 7.84683e-07 prot_O14495 [extracellular] + pmet_HMR_0599 [cytosol] => 1,2-diacylglycerol-LD-PS pool [cytosol] + Pi [cytosol]. (No10), encoded by PLPP3.
- 7.84683e-07 prot_Q5VZY2 [extracellular] + pmet_HMR_0599 [cytosol] => 1,2-diacylglycerol-LD-PS pool [cytosol] + Pi [cytosol]. (No11), encoded by PLPP4.
- 7.84683e-07 prot_O14494 [extracellular] + pmet_HMR_0600 [cytosol] => 1,2-diacylglycerol-LD-PI pool [cytosol] + Pi [cytosol]. (No1), encoded by PLPP1.
- 7.84683e-07 prot_Q92539 [extracellular] + pmet_HMR_0600 [cytosol] => 1,2-diacylglycerol-LD-PI pool [cytosol] + Pi [cytosol]. (No2), encoded by LPIN2.
- 7.84683e-07 prot_Q96GM1 [extracellular] + pmet_HMR_0600 [cytosol] => 1,2-diacylglycerol-LD-PI pool [cytosol] + Pi [cytosol]. (No3), encoded by PLPPR2.
- 7.84683e-07 prot_Q7Z2D5 [extracellular] + pmet_HMR_0600 [cytosol] => 1,2-diacylglycerol-LD-PI pool [cytosol] + Pi [cytosol]. (No4), encoded by PLPPR4.
- 7.84683e-07 prot_Q6T4P5 [extracellular] + pmet_HMR_0600 [cytosol] => 1,2-diacylglycerol-LD-PI pool [cytosol] + Pi [cytosol]. (No5), encoded by PLPPR3.
- 7.84683e-07 prot_Q9BQK8 [extracellular] + pmet_HMR_0600 [cytosol] => 1,2-diacylglycerol-LD-PI pool [cytosol] + Pi [cytosol]. (No6), encoded by LPIN3.
- 7.84683e-07 prot_Q14693 [extracellular] + pmet_HMR_0600 [cytosol] => 1,2-diacylglycerol-LD-PI pool [cytosol] + Pi [cytosol]. (No7), encoded by LPIN1.
- 7.84683e-07 prot_O43688 [extracellular] + pmet_HMR_0600 [cytosol] => 1,2-diacylglycerol-LD-PI pool [cytosol] + Pi [cytosol]. (No8), encoded by PLPP2.
- 7.84683e-07 prot_Q8NEB5 [extracellular] + pmet_HMR_0600 [cytosol] => 1,2-diacylglycerol-LD-PI pool [cytosol] + Pi [cytosol]. (No9), encoded by PLPP5.
- 7.84683e-07 prot_O14495 [extracellular] + pmet_HMR_0600 [cytosol] => 1,2-diacylglycerol-LD-PI pool [cytosol] + Pi [cytosol]. (No10), encoded by PLPP3.
- 7.84683e-07 prot_Q5VZY2 [extracellular] + pmet_HMR_0600 [cytosol] => 1,2-diacylglycerol-LD-PI pool [cytosol] + Pi [cytosol]. (No11), encoded by PLPP4.
- 7.84683e-07 prot_O14494 [extracellular] + pmet_HMR_0601 [cytosol] => 1,2-diacylglycerol-LD-SM pool [cytosol] + Pi [cytosol]. (No1), encoded by PLPP1.
- 7.84683e-07 prot_Q92539 [extracellular] + pmet_HMR_0601 [cytosol] => 1,2-diacylglycerol-LD-SM pool [cytosol] + Pi [cytosol]. (No2), encoded by LPIN2.
- 7.84683e-07 prot_Q96GM1 [extracellular] + pmet_HMR_0601 [cytosol] => 1,2-diacylglycerol-LD-SM pool [cytosol] + Pi [cytosol]. (No3), encoded by PLPPR2.
- 7.84683e-07 prot_Q7Z2D5 [extracellular] + pmet_HMR_0601 [cytosol] => 1,2-diacylglycerol-LD-SM pool [cytosol] + Pi [cytosol]. (No4), encoded by PLPPR4.
- 7.84683e-07 prot_Q6T4P5 [extracellular] + pmet_HMR_0601 [cytosol] => 1,2-diacylglycerol-LD-SM pool [cytosol] + Pi [cytosol]. (No5), encoded by PLPPR3.
- 7.84683e-07 prot_Q9BQK8 [extracellular] + pmet_HMR_0601 [cytosol] => 1,2-diacylglycerol-LD-SM pool [cytosol] + Pi [cytosol]. (No6), encoded by LPIN3.
- 7.84683e-07 prot_Q14693 [extracellular] + pmet_HMR_0601 [cytosol] => 1,2-diacylglycerol-LD-SM pool [cytosol] + Pi [cytosol]. (No7), encoded by LPIN1.
- 7.84683e-07 prot_O43688 [extracellular] + pmet_HMR_0601 [cytosol] => 1,2-diacylglycerol-LD-SM pool [cytosol] + Pi [cytosol]. (No8), encoded by PLPP2.
- 7.84683e-07 prot_Q8NEB5 [extracellular] + pmet_HMR_0601 [cytosol] => 1,2-diacylglycerol-LD-SM pool [cytosol] + Pi [cytosol]. (No9), encoded by PLPP5.
- 7.84683e-07 prot_O14495 [extracellular] + pmet_HMR_0601 [cytosol] => 1,2-diacylglycerol-LD-SM pool [cytosol] + Pi [cytosol]. (No10), encoded by PLPP3.
- 7.84683e-07 prot_Q5VZY2 [extracellular] + pmet_HMR_0601 [cytosol] => 1,2-diacylglycerol-LD-SM pool [cytosol] + Pi [cytosol]. (No11), encoded by PLPP4.
- 7.84683e-07 prot_O14494 [extracellular] + pmet_HMR_0602 [cytosol] => 1,2-diacylglycerol-bile-PC pool [cytosol] + Pi [cytosol]. (No1), encoded by PLPP1.
- 7.84683e-07 prot_Q92539 [extracellular] + pmet_HMR_0602 [cytosol] => 1,2-diacylglycerol-bile-PC pool [cytosol] + Pi [cytosol]. (No2), encoded by LPIN2.
- 7.84683e-07 prot_Q96GM1 [extracellular] + pmet_HMR_0602 [cytosol] => 1,2-diacylglycerol-bile-PC pool [cytosol] + Pi [cytosol]. (No3), encoded by PLPPR2.